One subsystem of SRR9220470.asm1 (Gibbons-Lab/2021_microbiome_course_data), a genome-scale metabolic model of an organism or community that the file does not name: 24 reactions.
The model file names no subsystems; reactions are grouped by the subsystem or pathway that their identifiers have in BiGG, VMH, KEGG or MetaCyc, so a group may be only a fragment of its pathway.

reaction | equation | compartment | EC | gene rule | PMID
1,4-alpha-D-glucan transport via diffusion (extracellular to periplasm) irreversible | 1,4-alpha-D-glucan [extracellular space] => 1,4-alpha-D-glucan [periplasm] | several | 2.4.1.161 | - | -
2 5 diketo D gluconate transport via diffusion  extracellular to periplasm | 2,5-diketo-D-gluconate [extracellular space] <=> 2,5-diketo-D-gluconate [periplasm] | several | - | - | -
3OXOADPt LPAREN ex RPAREN | 3-Oxoadipate [extracellular space] <=> 3-Oxoadipate [periplasm] | several | - | - | -
Protocatechuate outher membrane transport | 3,4-Dihydroxybenzoate [extracellular space] <=> 3,4-Dihydroxybenzoate [periplasm] | several | - | - | -
4-Hydroxybenzoate transport (extracellular) | 4-Hydroxybenzoate [extracellular space] <=> 4-Hydroxybenzoate [periplasm] | several | - | - | -
4 Oxopentanoate transport via diffusion | 4 Oxopentanoate [extracellular space] <=> 4 Oxopentanoate [periplasm] | several | - | - | -
Adenosine transport via diffusion (extracellular to periplasm) | Adenosine [extracellular space] <=> Adenosine [periplasm] | several | - | - | -
Benzyl alcohol transport via diffusion (extraorganism to periplasm) | Benzyl alcohol [periplasm] <=> Benzyl alcohol [extracellular space] | several | - | - | -
Co transport via diffusion (extracellular to periplasm) | Carbon monoxide [extracellular space] <=> Carbon monoxide [periplasm] | several | - | none (spontaneous) | -
Creatine transport via diffusion  extracellular to periplasm | Creatine cytosol [extracellular space] <=> Creatine cytosol [periplasm] | several | - | - | -
Creatinine transport via diffusion  extracellular to periplasm | Creatinine [extracellular space] <=> Creatinine [periplasm] | several | - | - | -
Ferric-dicitrate transport via ton system (extracellular) | Fe(III)dicitrate [extracellular space] + H+ [periplasm] => Fe(III)dicitrate [periplasm] + H+ [cytosol] | several | - | - | -
Fe-enterobactin transport via ton system (extracellular) | Fe-enterobactin [extracellular space] + H+ [periplasm] => Fe-enterobactin [periplasm] + H+ [cytosol] | several | - | - | -
Glutarate transport via diffusion  extracellular to periplasm | Glutarate [extracellular space] <=> Glutarate [periplasm] | several | - | - | -
Bicarbonate transport via diffusion (extracellular to periplasm) | Bicarbonate [extracellular space] <=> Bicarbonate [periplasm] | several | - | - | -
MaltoseMaltotriose transport via diffusion (extracellular to periplasm) irreversible | Maltose [extracellular space] => Maltose [periplasm] | several | - | - | -
Phenylethanol transport difusion | Phenylethyl alcohol [extracellular space] <=> Phenylethyl alcohol [periplasm] | several | - | - | -
R 3 Hydroxy acid transport diffusion C100  extracellular to periplasm | 3 hydroxydecanoic acid [periplasm] <=> 3 hydroxydecanoic acid [extracellular space] | several | - | - | -
R 3 Hydroxy acid transport diffusion C101  extracellular to periplasm | 3 Hydroxy 4Z decenic acid [periplasm] <=> 3 Hydroxy 4Z decenic acid [extracellular space] | several | - | - | -
R 3 Hydroxy acid transport diffusion C140  extracellularperiplasm | 3 Hydroxytetradecanoic acid [periplasm] <=> 3 Hydroxytetradecanoic acid [extracellular space] | several | - | - | -
R 3 Hydroxy acid transport diffusion C80  extracellular to periplasm | 3 hydroxyoctanoic acid [periplasm] <=> 3 hydroxyoctanoic acid [extracellular space] | several | - | - | -
Salmochelin S4 Fe III transport via ton system extracellular | H+ [periplasm] + Salmochelin-S4-Fe-III [extracellular space] => H+ [cytosol] + Salmochelin-S4-Fe-III [periplasm] | several | - | - | -
Trinitrotoluene transport via diffusion  extracellular to periplasm  irreversible | 2 4 6 Trinitrotoluene [extracellular space] => 2 4 6 Trinitrotoluene [periplasm] | several | - | - | -
Uridine transport via diffusion (extracellular to periplasm) | Uridine [extracellular space] <=> Uridine [periplasm] | several | - | - | -

Subsystem: Transport, Outer Membrane